Comamonas testosteroni S28 (Dengtongchu/Genome-metabolic-model): Purine metabolism
Organism: Comamonas testosteroni
3 reactions and 3 genes.
The model file names no subsystems; reactions are grouped by the subsystem or pathway that their identifiers have in BiGG, VMH, KEGG or MetaCyc, so a group may be only a fragment of its pathway.

1. DGTP:pyruvate 2-O-phosphotransferase, cytosol, EC 2.7.1.40
   DGDP + H+ + Phosphoenolpyruvate => DGTP + Pyruvate  (cytosol)
   Genes: NODE_3_length_556837_cov_78_686159_428

2. ATAH_1
   Allantoate + H2O <=> (-)-Ureidoglycolate + Urea  (cytosol)
   Genes: NODE_13_length_160692_cov_54_652718_81

3. Nucleoside diphosphate kinase  ATPIDP, EC 2.7.4.6
   ATP + IDP <=> ADP + ITP  (cytosol)
   Genes: NODE_8_length_334676_cov_62_136907_95